Folate biosynthesis in Christiangramia forsetii KT0803
Subsystem of Gramella_0 (cgj-tang/MAMBO_MCMC_run), a genome-scale metabolic model of Christiangramia forsetii KT0803. It holds 16 reactions and 13 genes.
The model file names no subsystems; reactions are grouped by the subsystem or pathway that their identifiers have in BiGG, VMH, KEGG or MetaCyc, so a group may be only a fragment of its pathway.

1. 5 6 7 8 tetrahydrobiopterin NAD oxidoreductase (rxn01313_c0), EC 1.5.1.34, 1.6.99.7
   NADH + H+ + Dihydrobiopterin <-> NAD + Tetrahydrobiopterin  (cytosol_0)
   Genes: (fig|411154.11.peg.2571) or (fig|411154.11.peg.2111)

2. 5 6 7 8 tetrahydrobiopterin NADP oxidoreductase (rxn01314_c0), EC 1.5.1.34
   NADPH + H+ + Dihydrobiopterin <-> NADP + Tetrahydrobiopterin  (cytosol_0)
   Genes: (fig|411154.11.peg.2111) or (fig|411154.11.peg.2571)

3. chorismate:L-glutamine aminotransferase (rxn01257_c0), EC 2.6.1.85
   L-Glutamine + Chorismate <-> L-Glutamate + ADC  (cytosol_0)
   Genes: (fig|411154.11.peg.2574) or (fig|411154.11.peg.2574) or (fig|411154.11.peg.2078)

4. 7,8-dihydropteroate:L-glutamate ligase (ADP-forming) (rxn01603_c0), EC 6.3.2.12, 6.3.2.17
   ATP + L-Glutamate + Dihydropteroate -> ADP + Phosphate + H+ + Dihydrofolate  (cytosol_0)
   Genes: (fig|411154.11.peg.2799) and (fig|411154.11.peg.2799)

5. Tetrahydrofolate:L-glutamate gamma-ligase (ADP-forming) (rxn00689_c0), EC 6.3.2.17
   ATP + L-Glutamate + Tetrahydrofolate -> ADP + Phosphate + H+ + THF-L-glutamate  (cytosol_0)
   Genes: (fig|411154.11.peg.2799) and (fig|411154.11.peg.2799)

6. 4-amino-4-deoxychorismate pyruvate-lyase (rxn03841_c0), EC 4.1.3.38
   ADC -> Pyruvate + H+ + ABEE  (cytosol_0)
   Genes: fig|411154.11.peg.1386

7. 2 amino 4 hydroxy 6 hydroxymethyl 7 8 dihydropteridine diphosphate 4 aminobenzoate 2 amino 4 hydroxydihydropteridine 6 methenyltransferase (rxn02201_c0), EC 2.5.1.15
   ABEE + 2-Amino-4-hydroxy-6-hydroxymethyl-7-8-dihydropteridinediphosphate -> PPi + H+ + Dihydropteroate  (cytosol_0)
   Genes: fig|411154.11.peg.419

8. 2 amino 4 hydroxy 6 hydroxymethyl 7 8 dihydropteridine 4 aminobenzoate 2 amino 4 hydroxydihydropteridine 6 methenyltransferase (rxn02200_c0), EC 2.5.1.15
   ABEE + 6-hydroxymethyl dihydropterin <-> H2O + Dihydropteroate  (cytosol_0)
   Genes: fig|411154.11.peg.419

9. GTP 8 9 hydrolase (rxn00302_c0), EC 3.5.4.16
   H2O + GTP -> Formamidopyrimidine nucleoside triphosphate  (cytosol_0)
   Genes: (fig|411154.11.peg.2640) or (fig|411154.11.peg.1408)

10. formamidopyrimidine nucleoside triphosphate amidohydrolase (rxn03419_c0), EC 3.5.4.16
   H2O + Formamidopyrimidine nucleoside triphosphate <-> Formate + H+ + 2,5-Diaminopyrimidine nucleoside triphosphate  (cytosol_0)
   Genes: (fig|411154.11.peg.2640) or (fig|411154.11.peg.1408)

11. 2 5 Diaminopyrimidine nucleoside triphosphate mutase (rxn03421_c0), EC 3.5.4.16
   2,5-Diaminopyrimidine nucleoside triphosphate <-> 2,5-Diamino-6-(5'-triphosphoryl-3',4'-trihydroxy-2'-oxopentyl)- amino-4-oxopyrimidine  (cytosol_0)
   Genes: (fig|411154.11.peg.2640) or (fig|411154.11.peg.1408)

12. 2 Amino 4 hydroxy 6 erythro 1 2 3 trihydroxypropyl dihydropteridine triphosphate hydrolase (rxn03174_c0), EC 3.5.4.16
   2,5-Diamino-6-(5'-triphosphoryl-3',4'-trihydroxy-2'-oxopentyl)- amino-4-oxopyrimidine -> H2O + 7,8-Dihydroneopterin 3'-triphosphate  (cytosol_0)
   Genes: (fig|411154.11.peg.2640) or (fig|411154.11.peg.1408)

13. 2 amino 4 hydroxy 6 erythro 1 2 3 trihydroxypropyl dihydropteridine triphosphate lyase (rxn02986_c0), EC 4.2.3.12
   7,8-Dihydroneopterin 3'-triphosphate <-> Triphosphate + 6-Pyruvoyltetrahydropterin  (cytosol_0)
   Genes: fig|411154.11.peg.2286

14. 2 Amino 4 hydroxy 6 erythro 1 2 3 trihydroxypropyl dihydropteridine triphosphate phosphohydrolase alkaline optimum (rxn03167_c0), EC 3.1.3.1
   3 H2O + 7,8-Dihydroneopterin 3'-triphosphate -> 3 Phosphate + 3 H+ + Dihydroneopterin  (cytosol_0)
   Genes: fig|411154.11.peg.2783

15. 2 amino 4 hydroxy 6 D erythro 1 2 3 trihydroxypropyl 7 8 dihydropteridine glycolaldehyde lyase (rxn02504_c0), EC 4.1.2.25
   Dihydroneopterin <-> Glycolaldehyde + 6-hydroxymethyl dihydropterin  (cytosol_0)
   Genes: fig|411154.11.peg.3192

16. ATP 2 amino 4 hydroxy 6 hydroxymethyl 7 8 dihydropteridine 6 pyrophosphotransferase (rxn02503_c0), EC 2.7.6.3
   ATP + 6-hydroxymethyl dihydropterin <-> AMP + H+ + 2-Amino-4-hydroxy-6-hydroxymethyl-7-8-dihydropteridinediphosphate  (cytosol_0)
   Genes: fig|411154.11.peg.243

Genes: fig|411154.11.peg.419, fig|411154.11.peg.3192, fig|411154.11.peg.2640, fig|411154.11.peg.1408, fig|411154.11.peg.243, fig|411154.11.peg.2286, fig|411154.11.peg.2783, fig|411154.11.peg.2571, fig|411154.11.peg.2111, fig|411154.11.peg.1386, fig|411154.11.peg.2574, fig|411154.11.peg.2078, fig|411154.11.peg.2799